Pathway: Pantothenate and CoA biosynthesis - Acidovorax carolinensis P4
KEGG pathway acip00770
Organism: Acidovorax carolinensis P4 (Prokaryotes > Bacteria > Betaproteobacteria > Acidovorax)
Projected from a reference pathway through KEGG orthologs, so not all of it need apply to this organism.
Only part of this genome's gene assignments is listed here.
Class: Metabolism > Metabolism of cofactors and vitamins

Reactions:
* D-4'-Phosphopantothenate => (R)-4'-Phosphopantothenoyl-L-cysteine. CTP + D-4'-Phosphopantothenate + L-Cysteine <=> CMP + Diphosphate + (R)-4'-Phosphopantothenoyl-L-cysteine (R04231, EC 6.3.2.5). Catalysed by phosphopantothenoylcysteine decarboxylase / phosphopantothenate---cysteine ligase: CBP36_13595.
* (R)-4'-Phosphopantothenoyl-L-cysteine => Pantetheine 4'-phosphate. (R)-4'-Phosphopantothenoyl-L-cysteine <=> Pantetheine 4'-phosphate + CO2 (R03269, EC 4.1.1.36). Catalysed by phosphopantothenoylcysteine decarboxylase / phosphopantothenate---cysteine ligase: CBP36_13595.
* L-Valine <=> 3-Methyl-2-oxobutanoic acid. L-Valine + 2-Oxoglutarate <=> 3-Methyl-2-oxobutanoic acid + L-Glutamate (R01214, EC 2.6.1.42). Catalysed by branched-chain amino acid aminotransferase: CBP36_01060.
* (R)-Pantoate + beta-Alanine => Pantothenate. ATP + (R)-Pantoate + beta-Alanine <=> AMP + Diphosphate + Pantothenate (R02473, EC 6.3.2.1). Catalysed by pantoate--beta-alanine ligase: CBP36_04565.
* 3-Aminopropanal => beta-Alanine. 3-Aminopropanal + NAD+ + H2O <=> beta-Alanine + NADH + H+ (R00904, EC 1.2.1.3). Catalysed by aldehyde dehydrogenase (NAD+): CBP36_12630.
* Pyruvate => (S)-2-Acetolactate. (S)-2-Acetolactate + CO2 <=> 2 Pyruvate (R00226, EC 2.2.1.6). Catalysed by acetolactate synthase I/II/III large subunit: CBP36_04665, CBP36_12560, CBP36_14465; acetolactate synthase I/III small subunit: CBP36_12555.

Modules complete in this genome:
* Valine/isoleucine biosynthesis, pyruvate => valine / 2-oxobutanoate => isoleucine (M00019)
* Pantothenate biosynthesis, valine/L-aspartate => pantothenate (M00119)
* Coenzyme A biosynthesis, pantothenate => CoA (M00120)
